# Two-component system - Burkholderia pseudomallei 1026b
KEGG pathway bpz02020
Organism: Burkholderia pseudomallei 1026b (Prokaryotes > Bacteria > Betaproteobacteria > Burkholderia)
Genes are placed on KEGG's reference pathway by orthology. The organism may not use every step.
Class: Environmental Information Processing > Signal transduction

Two-component signal transduction systems enable bacteria to sense, respond, and adapt to changes in their environment or in their intracellular state. Each two-component system consists of a sensor protein-histidine kinase (HK) and a response regulator (RR). In the prototypical two-component pathway, the sensor HK phosphorylates its own conserved His residue in response to a signal(s) in the environment. Subsequently, the phosphoryl group of HK is transferred onto a specific Asp residue on the RR. The activated RR can then effect changes in cellular physiology, often by regulating gene expression. Two-component pathways thus often enable cells to sense and respond to stimuli by inducing changes in transcription.

Interactions and regulation (reference wiring, genes placed by orthology)
Orthophosphate is linked to BP1026B_I2172 [phoR] (relation type not given).
BP1026B_I2172 [phoR] activates phoB/BP1026B_II1715 [phoB] by phosphorylation.
phoB/BP1026B_II1715 [phoB] induces expression of BP1026B_I3145 [ALP]/BP1026B_I3146 [ALP].
Nitrate/Nitrite is linked to BP1026B_I1014 [narX] (relation type not given).
BP1026B_I1014 [narX] activates BP1026B_I1013 [narL]/BP1026B_II2494 [narL] by phosphorylation.
BP1026B_I1013 [narL]/BP1026B_II2494 [narL] induces expression of narG/BP1026B_II1225 [narG], narH/BP1026B_II1224 [narH], narJ/BP1026B_I1016 [narJ] and narI/BP1026B_I1015 [narI].
Potassium cation is linked to BP1026B_I2505 [envZ]/BP1026B_I1307 [envZ] (relation type not given).
BP1026B_I2505 [envZ]/BP1026B_I1307 [envZ] activates ompR/BP1026B_I2506 [ompR] by phosphorylation.
D-Glucose is linked to BP1026B_II0126 [rcsC]/BP1026B_I1578 [rcsC] (relation type not given).
Copper is linked to irlS (relation type not given).
irlS activates irlR/irlR2 by phosphorylation.
irlR/irlR2 induces expression of BP1026B_I3200 [cusB] and silA.
Potassium cation activates kdpD.
kdpD activates kdpE by phosphorylation.
kdpE induces expression of kdpA, kdpB and kdpC.
BP1026B_II0779 [tctE]/BP1026B_I0041 [tctE] activates BP1026B_II0778 [tctD]/BP1026B_I0042 [tctD] by phosphorylation.
BP1026B_I1235 [glnD] activates glnB2.
glnB2 activates glnL.
glnL activates glnG by phosphorylation.
glnG induces expression of glnA/BP1026B_I0992 [glnA]/BP1026B_II0523 [glnA].
Nitrogen is linked to glnL and BP1026B_I0123 [ntrY] (relation type not given).
BP1026B_I0123 [ntrY] activates BP1026B_I0124 [ntrX] by phosphorylation.
Succinate/(S)-Malate/L-Aspartate is linked to dctB/BP1026B_II0070 [dctB] (relation type not given).
dctB/BP1026B_II0070 [dctB] activates dctD/BP1026B_II0071 [dctD] by phosphorylation.
dctD/BP1026B_II0071 [dctD] induces expression of dctA/BP1026B_I0364 [dctA].
rpoN/BP1026B_II2386 [rpoN] induces expression of BP1026B_I2768 [pilA].
The complex of cheA + aer group (aer, tsr, tar, BP1026B_I2815 [aer], BP1026B_I1788 [tsr], BP1026B_I3185 [tsr], BP1026B_II1022 [tsr], BP1026B_II0805 [mcp], BP1026B_II0514 [mcp], BP1026B_II1291 [mcp], BP1026B_II2067 [mcp], BP1026B_II2082 [mcp], BP1026B_I1945 [mcp], BP1026B_I3575 [mcp], BP1026B_I3040 [mcp], BP1026B_I1686 [mcp]) + cheW/cheW2 activates cheY/cheY1 and cheB by phosphorylation.
cheB inhibits aer group by demethylation.
cheR activates aer group by methylation.
The complex of BP1026B_II2011 [wspA] + BP1026B_II2010 [wspB]/BP1026B_II2008 [wspD] + BP1026B_II2007 [wspE] activates BP1026B_II2006 [wspF] by phosphorylation.
BP1026B_II2006 [wspF] inhibits BP1026B_II2011 [wspA] by demethylation.
BP1026B_II2009 [wspC] activates BP1026B_II2011 [wspA] by methylation.
BP1026B_I3313 [regB] activates BP1026B_I3312 [regA] by phosphorylation.
BP1026B_I3312 [regA] induces expression of BP1026B_I3504 [CYC]/BP1026B_I2573 [CYC], petA, petB, petC, cydA/BP1026B_II1467 [cydA]/BP1026B_II0262 [cydA], cydB/BP1026B_II1466 [cydB]/BP1026B_II0261 [cydB] and BP1026B_I1530 [cydX]/BP1026B_I2999 [cydX].
BP1026B_I3244 [flgM] inhibits fliA.

Genes
BP1026B_I2172: phosphate regulon sensor protein phoR [K07636; EC 2.7.13.3]
phoB (BP1026B_I2173): phosphate regulon transcriptional regulatory protein PhoB [K07657]
BP1026B_II1715: DNA-binding response regulator [K07657]
BP1026B_I3145: alkaline phosphatase family protein [K01077; EC 3.1.3.1]
BP1026B_I3146: alkaline phosphatase family protein subfamily [K01077; EC 3.1.3.1]
pstS (BP1026B_I2178): phosphate ABC transporter, phosphate-binding protein [K02040]
BP1026B_I2505: signal transduction histidine kinase [K07638; EC 2.7.13.3]
BP1026B_I1307: sensor histidine kinase RisS [K07638; EC 2.7.13.3]
BP1026B_I2506: DNA-binding response regulator OmpR [K07659]
ompR (BP1026B_I1308): osmolarity response regulator [K07659]
BP1026B_I0885: peptidase [K04771; EC 3.4.21.107]
BP1026B_I2742: serine protease [K04771; EC 3.4.21.107]
BP1026B_I1975: hypothetical protein [K04771; EC 3.4.21.107]
BP1026B_I2279: HlyD family secretion protein [K07799]
BP1026B_I2280: AcrB/AcrD/AcrF family protein [K07788]
BP1026B_I2281: multidrug resistance protein mdtC [K07789]
irlS (BP1026B_II1138): Signal transduction histidine kinase [K07644; EC 2.7.13.3]
irlR (BP1026B_II1139): DNA-binding response regulator IrlR [K07665]
irlR2 (BP1026B_II2142): DNA-binding response regulator IrlR [K07665]
BP1026B_I3200: RND family efflux transporter MFP subunit [K07798]
silA (BP1026B_I3199): CzcA family heavy metal efflux protein [K07787]
flhD (BP1026B_I3546): transcriptional activator FlhD [K02403]
BP1026B_I0545: regulator of flagellar biosynthesis FlhD [K02403]
flhC (BP1026B_I3545): transcriptional activator FlhC [K02402]
fliC (BP1026B_I3555): flagellin [K02406]
fliA (BP1026B_I3526): flagellar biosynthesis sigma factor [K02405]
motA (BP1026B_I3544): flagellar motor protein MotA [K02556]
kdpD (BP1026B_I2382): two-component system, sensor kinase protein KdpD [K07646; EC 2.7.13.3]
kdpE (BP1026B_I2381): DNA-binding response regulator KdpE [K07667]
kdpA (BP1026B_I2385): potassium-transporting ATPase subunit A [K01546]
kdpB (BP1026B_I2384): potassium-transporting ATPase subunit B [K01547; EC 7.2.2.6]
kdpC (BP1026B_I2383): potassium-transporting ATPase subunit C [K01548]
BP1026B_II0779: sensor histidine kinase [K07649; EC 2.7.13.3]
BP1026B_I0041: sensor kinase protein [K07649; EC 2.7.13.3]
BP1026B_II0778: DNA-binding response regulator TctD [K07774]
BP1026B_I0042: DNA-binding response regulator [K07774]
BP1026B_I3044: cytochrome c assembly family protein [K02259; EC 1.17.99.9]
BP1026B_II0600: levansucrase precursor [K00692; EC 2.4.1.10]
dnaA (BP1026B_I0077): chromosomal replication initiation protein [K02313]
amrA (BP1026B_I1762): periplasmic multidrug efflux lipoprotein precursor [K18094]
amrB (BP1026B_I1761): multidrug efflux protein [K18095]
BP1026B_II1045: D-alanyl-D-alanine dipeptidase [K08641; EC 3.4.13.22]
BP1026B_II1844: lyase [K01644; EC 4.1.3.34]
BP1026B_II2315: citrate lyase [K01644; EC 4.1.3.34]
BP1026B_II2324: citrate lyase beta subunit [K01644; EC 4.1.3.34]
BP1026B_I1014: nitrate/nitrite sensor protein [K07673; EC 2.7.13.3]
BP1026B_I1013: DNA-binding response regulator NarL [K07684]
BP1026B_II2494: LuxR family DNA-binding response regulator [K07684]
BP1026B_II1225: nitrate reductase, alpha subunit [K00370; EC 1.7.5.1, 1.7.99.-]
narG (BP1026B_I1018): nitrate reductase, alpha subunit [K00370; EC 1.7.5.1, 1.7.99.-]
BP1026B_II1224: nitrate reductase, beta subunit [K00371; EC 1.7.5.1, 1.7.99.-]
narH (BP1026B_I1017): nitrate reductase, beta subunit [K00371; EC 1.7.5.1, 1.7.99.-]
narI (BP1026B_II1222): respiratory nitrate reductase, gamma subunit [K00374; EC 1.7.5.1, 1.7.99.-]
BP1026B_I1015: respiratory nitrate reductase, gamma subunit [K00374; EC 1.7.5.1, 1.7.99.-]
narJ (BP1026B_II1223): nitrate reductase 1, delta subunit [K00373]
BP1026B_I1016: nitrate reductase, delta subunit [K00373]
BP1026B_II1443: sensory box histidine kinase/response regulator [K07675; EC 2.7.13.3]
BP1026B_II0126: two-component system sensor protein [K07677; EC 2.7.13.3]
BP1026B_I1578: two-component regulatory system, sensor kinase protein [K07677; EC 2.7.13.3]
BP1026B_I1992: DNA-binding response regulator [K07687]
BP1026B_II0133: DNA-binding response regulator [K07687]
BP1026B_II0140: DNA-binding response regulator [K07687]
BP1026B_I1577: DNA-binding response regulator [K07687]
BP1026B_I3274: LuxR family DNA-binding response regulator [K07689]
BP1026B_I0942: fatty acid desaturase domain-containing protein [K10255; EC 1.14.19.23, 1.14.19.45]
BP1026B_I1994: type 1 pili protein CsuE [K27078]
BP1026B_I1997: hypothetical protein [K27078]
BP1026B_I2529: spore coat protein U precursor [K27078]
BP1026B_I2528: lipoprotein [K27078]
BP1026B_I1999: hypothetical protein [K27078]
BP1026B_I1998: hypothetical protein [K27078]
BP1026B_I2530: hypothetical protein [K07346]
BP1026B_I1757: hypothetical protein [K07346]
BP1026B_I1996: type 1 pili usher pathway chaperone CsuC [K07346]
BP1026B_I1570: fimbrial chaperone protein [K07346]
BP1026B_II0136: periplasmic chaperone protein [K07346]
BP1026B_I1995: fimbriae protein [K07347]
BP1026B_I1758: Pi-fimbriae usher protein [K07347]
BP1026B_I2531: fimbrial usher protein [K07347]
BP1026B_II0100: outer membrane usher protein [K07347]
BP1026B_I1571: outer membrane usher protein [K07347]
BP1026B_II0135: fimbrial usher protein [K07347]
BP1026B_II2352: pilus subunit protein [K02651]
BP1026B_II2353: pilus subunit protein [K02651]
BP1026B_I1779: fimbriae assembly protein [K02651]
BP1026B_I1864: Flp pilus assembly protein, pilin Flp [K02651]
BP1026B_II2356: pilus assembly transmembrane protein [K02279]
BP1026B_I1777: CpaB family Flp pilus assembly protein [K02279]
BP1026B_I1861: CpaB family Flp pilus assembly protein [K02279]
BP1026B_II2357: phospholipid-binding domain-containing protein [K02280]
BP1026B_I1776: RhcC2 [K02280]
BP1026B_I1860: type II/III secretion system protein [K02280]
BP1026B_II2362: flp pilus assembly protein, ATPase [K02282]
BP1026B_I1774: fimbriae assembly protein [K02282]
BP1026B_I1859: fimbriae assembly protein [K02282]
BP1026B_II2364: type II secretion system protein [K02283; EC 7.4.2.8]
BP1026B_I1773: component of type IV pilus [K02283; EC 7.4.2.8]
BP1026B_I1858: type II/IV secretion system protein [K02283; EC 7.4.2.8]
BP1026B_II2363: Flp pilus assembly protein TadB [K12510]
BP1026B_I1857: Flp pilus assembly protein TadB [K12510]
BP1026B_I1772: hypothetical protein [K12510]
BP1026B_II2365: type II secretion system protein [K12511]
BP1026B_I1771: fimbriae membrane protein [K12511]
BP1026B_I1856: hypothetical protein [K12511]
BP1026B_I1855: TPR domain-containing protein [K27079]
BP1026B_I1853: hypothetical protein [K27080]
BP1026B_II1895: hypothetical protein [K27080]
BP1026B_I1235: PII uridylyl-transferase [K00990; EC 2.7.7.59]
glnB2 (BP1026B_I2514): nitrogen regulatory protein P-II [K04751]
glnL (BP1026B_I1010): nitrogen regulation protein [K07708; EC 2.7.13.3]
glnG (BP1026B_I1011): nitrogen regulation protein NR(I) [K07712]
BP1026B_I0992: glutamine synthetase family protein [K01915; EC 6.3.1.2]
glnA (BP1026B_I1009): glutamine synthetase, type I [K01915; EC 6.3.1.2]
BP1026B_II0523: glutamine synthetase family protein [K01915; EC 6.3.1.2]
BP1026B_I0123: sensor kinase protein [K13598; EC 2.7.13.3]
BP1026B_I0124: DNA-binding response regulator [K13599]
BP1026B_I0064: acetyl-CoA acetyltransferase [K00626; EC 2.3.1.9]
BP1026B_I1361: acetyl-CoA acetyltransferase [K00626; EC 2.3.1.9]
phbA (BP1026B_I1470): acetyl-CoA acetyltransferase [K00626; EC 2.3.1.9]
BP1026B_I1476: beta-ketothiolase [K00626; EC 2.3.1.9]
BP1026B_I3135: acetyl-CoA acetyltransferase [K00626; EC 2.3.1.9]
BP1026B_II0070: C4-dicarboxylate transport sensor protein [K10125; EC 2.7.13.3]
dctB (BP1026B_I3080): C4-dicarboxylate transport sensor protein [K10125; EC 2.7.13.3]
BP1026B_II0071: C4-dicarboxylate transport transcriptional response regulator [K10126]
dctD (BP1026B_I3079): C4-dicarboxylate transport transcriptional regulatory protein [K10126]
BP1026B_I0364: C4-dicarboxylate transporter DctA [K11103]
dctA (BP1026B_I3081): C4-dicarboxylate transporter DctA [K11103]
rpoN (BP1026B_I2962): RNA polymerase factor sigma-54 [K03092]
BP1026B_II2386: RNA polymerase factor sigma-54 [K03092]
BP1026B_I2768: Type IV pilin PilA [K02650]
cheR (BP1026B_I3538): chemotaxis protein methyltransferase [K00575; EC 2.1.1.80]
BP1026B_II0805: methyl-accepting chemotaxis protein II [K03406]
BP1026B_II0514: methyl-accepting chemotaxis protein [K03406]
BP1026B_II1291: methyl-accepting chemotaxis protein [K03406]
BP1026B_II2067: methyl-accepting chemotaxis protein [K03406]
BP1026B_II2082: methyl-accepting chemotaxis transducer transmembrane protein [K03406]
BP1026B_I1945: methyl-accepting chemotaxis protein [K03406]
BP1026B_I3575: methyl-accepting chemotaxis protein [K03406]
BP1026B_I3040: methyl-accepting chemotaxis protein [K03406]
BP1026B_I1686: methyl-accepting chemotaxis protein [K03406]
BP1026B_I1788: methyl-accepting chemotaxis protein I [K05874]
BP1026B_I3185: methyl-accepting chemotaxis protein I [K05874]
tsr (BP1026B_I3539): methyl-accepting chemotaxis protein I [K05874]
BP1026B_II1022: methyl-accepting chemotaxis protein [K05874]
tar (BP1026B_II0238): methyl-accepting chemotaxis protein [K05874]
aer (BP1026B_II0303): aerotaxis receptor [K03776]
BP1026B_I2815: methyl-accepting chemotaxis protein [K03776]
cheW (BP1026B_I3540): chemotaxis protein CheW [K03408]
cheW2 (BP1026B_I1685): chemotaxis protein CheW2 [K03408]
cheA (BP1026B_I3541): chemotaxis protein CheA [K03407; EC 2.7.13.3]
cheY (BP1026B_I3535): chemotaxis protein CheY [K03413]
cheY1 (BP1026B_I3542): chemotaxis two-component response regulator CheY1 [K03413]
cheB (BP1026B_I3536): chemotaxis-specific methylesterase [K03412; EC 3.1.1.61, 3.5.1.44]
BP1026B_II2009: CheR methyltransferase SAM binding/TPR domain-containing protein [K13486]
BP1026B_II2011: methyl-accepting chemotaxis transducer [K13487]
BP1026B_II2010: cheW domain-containing protein [K13488]
BP1026B_II2008: chemotaxis protein cheW [K13489]
BP1026B_II2007: chemotaxis histidine kinase [K13490]
BP1026B_II2006: chemotaxis-specific methylesterase [K13491; EC 3.1.1.61]
gltL (BP1026B_I0389): Cystine ABC transporter, ATP-binding protein [K10004; EC 7.4.2.1]
gltK (BP1026B_I0388): glutamate/aspartate ABC transporter, permease protein [K10002]
gltJ (BP1026B_I0387): glutamate/aspartate transport system permease protein [K10003]
gltI (BP1026B_I0386): glutamate/aspartate periplasmic binding protein precursor [K10001]
BP1026B_I2663: cyclic nucleotide-binding protein [K10914]
glsA (BP1026B_II0693): glutaminase [K01425; EC 3.5.1.2]
BP1026B_I3313: sensor kinase protein [K15011; EC 2.7.13.3]
BP1026B_I3312: response regulator protein [K15012]
petA (BP1026B_I3352): ubiquinol-cytochrome c reductase, iron-sulfur subunit [K00411; EC 7.1.1.8]
petB (BP1026B_I3351): ubiquinol-cytochrome c reductase, cytochrome b [K00412]
petC (BP1026B_I3350): cytochrome c1 precursor [K00413]
BP1026B_I3504: cytochrome c family protein [K08738]
BP1026B_I2573: cytochrome C552 precursor [K08738]
BP1026B_II1467: ubiquinol oxidase subunit I, cyanide insensitive [K00425; EC 7.1.1.7]
cydA (BP1026B_I2997): cytochrome d ubiquinol oxidase subunit I [K00425; EC 7.1.1.7]
BP1026B_II0262: ubiquinol oxidase family protein [K00425; EC 7.1.1.7]
BP1026B_II1466: cytochrome d ubiquinol oxidase, subunit II [K00426; EC 7.1.1.7]
cydB (BP1026B_I2998): cytochrome d ubiquinol oxidase, subunit II [K00426; EC 7.1.1.7]
BP1026B_II0261: cyanide-insensitive terminal oxidase [K00426; EC 7.1.1.7]
BP1026B_I1530: cyd operon protein YbgT [K00424; EC 7.1.1.7]
BP1026B_I2999: hypothetical protein [K00424; EC 7.1.1.7]
BP1026B_I0200: TolC family type I secretion outer membrane protein [K12340]
BP1026B_II1369: outer membrane protein TolC [K12340]
wcbC (BP1026B_I0502): capsular polysaccharide biosynthesis/export periplasmic protein WcbC [K01991]
BP1026B_I2908: capsular polysaccharide biosynthesis/export periplasmic protein [K01991]
BP1026B_I0532: polysaccharide biosynthesis/export protein [K01991]
BP1026B_II1962: capsular polysaccharide biosynthesis/export periplasmic protein [K01991]
BP1026B_II1963: hypothetical protein [K25307; EC 3.1.3.48]
BP1026B_I0533: protein-tyrosine-phosphatase [K25307; EC 3.1.3.48]
BP1026B_I1039: low molecular weight protein-tyrosine-phosphatase [K25307; EC 3.1.3.48]
BP1026B_I0534: Tyrosine-protein kinase Wzc [K16692; EC 2.7.10.3]
BP1026B_II1961: Tyrosine-protein kinase Wzc [K16692; EC 2.7.10.3]
BP1026B_II2123: exopolysaccharide tyrosine-protein kinase [K16692; EC 2.7.10.3]
wecB (BP1026B_II2167): UDP-N-acetylglucosamine 2-epimerase [K01791; EC 5.1.3.14]
pmlI (BP1026B_II0971): N-acylhomoserine lactone synthase [K13061; EC 2.3.1.184]
BP1026B_II1251: N-acylhomoserine lactone synthase [K13061; EC 2.3.1.184]
pmlR (BP1026B_II0974): Transcriptional regulator RhlR [K19666]
BP1026B_II1125: ECF subfamily RNA polymerase sigma factor [K23514]
BP1026B_II1124: FecR family protein [K07165]
BP1026B_I3244: negative regulator of flagellin synthesis [K02398]

Compounds on the reference map, across all species
Oxygen; Orthophosphate; L-Glutamate; D-Glucose; Manganese; Oxaloacetate; Zinc cation; Succinate; L-Aspartate; L-Glutamine; Copper; Nitrite; D-Glucose 6-phosphate; Fumarate; (S)-Malate; Citrate; Acetoacetate; CO; Potassium cation; Nitrate; Hydrogen; Nickel; Magnesium cation; Ubiquinone; Nitric oxide; L-Noradrenaline; Nitrogen; L-Adrenaline; Menaquinone; L-Fucose; Trimethylamine N-oxide; Bacitracin; Tetrathionate; (3R)-3-Hydroxydodecanoyl-[acyl-carrier protein]; 2-Demethylmenaquinone; Fe-enterobactin; Vancomycin; Lead; Polymyxin B; N-(3-(S)-Hydroxybutyryl)homoserine lactone; 3-Hydroxy-palmitic acid methyl ester; Ramoplanin A2; Colistin sulfate; Fe3+; AI-2; 3',5'-Cyclic diGMP; CAI-1; 12-Methyltetradecanoic acid; cis-11-Methyl-2-dodecenoic acid; AIP-1; CSP; AIP-2; AIP-3; AIP-4; AgrD1 peptide

Related pathways
Oxidative phosphorylation; Peptidoglycan biosynthesis; Nitrogen metabolism; Bacterial chemotaxis; Flagellar assembly; Bacterial secretion system
